SRR9220007.asm1 (Gibbons-Lab/2021_microbiome_course_data): Inositol phosphate metabolism
Organism: an organism or community that the file does not name
3 reactions and 2 genes.
The model file names no subsystems; reactions are grouped by the subsystem or pathway that their identifiers have in BiGG, VMH, KEGG or MetaCyc, so a group may be only a fragment of its pathway.

1. Myo Inositol 1 phosphate synthase, EC 5.5.1.4
   D-Glucose 6-phosphate -> 1D-myo-Inositol 1-phosphate  (cytosol)
   Genes: k141_22_219

2. 1D-myo-inositol-3-phosphate lyase (isomerizing), EC 5.5.1.4
   D-Glucose 6-phosphate <-> 1D-myo-Inositol 3-phosphate  (cytosol)
   Genes: k141_22_219

3. 1D-myo-Inositol 3-phosphate phosphohydrolase, EC 3.1.3.25
   H2O + 1D-myo-Inositol 3-phosphate -> Myo-Inositol + Phosphate  (cytosol)
   Genes: k141_5_92